BiGGr 562_59071: Alternate Carbon Metabolism
Organism: Escherichia coli (genome 562.59071)
208 reactions and 201 genes.
The model file names no subsystems; reactions are grouped by the subsystem or pathway that their identifiers have in BiGG, VMH, KEGG or MetaCyc, so a group may be only a fragment of its pathway.

1. phosphopentomutase (PPM), EC 5.4.2, 5.4.2.2, 5.4.2.7
   alpha-D-ribose 1-phosphate(2-) ⇌ D-ribofuranose 5-phosphate(2-)  (cytosol)
   Genes: OMCLBPEP_02512

2. ribose 5-phosphate phosphatase (R5PP)
   H2O + D-ribofuranose 5-phosphate(2-) → phosphate + D-ribofuranose  (cytosol)
   Genes: OMCLBPEP_03391 or OMCLBPEP_01230 or OMCLBPEP_03163 or OMCLBPEP_01589 or OMCLBPEP_00006

3. ribokinase (RBK), EC 2.7.1.15
   ATP(4-) + D-ribofuranose → ADP(3-) + hydron + D-ribofuranose 5-phosphate(2-)  (cytosol)
   Genes: OMCLBPEP_04872

4. Propionate kinase (PPAKr), EC 2.7.2.15
   ADP(3-) + propanoyl phosphate(2-) ⇌ ATP(4-) + propionate  (cytosol)
   Genes: OMCLBPEP_00605

5. xylulokinase (XYLK), EC 2.7.1.17
   ATP(4-) + D-xylulose → ADP(3-) + hydron + D-xylulose 5-phosphate(2-)  (cytosol)
   Genes: OMCLBPEP_02593 or OMCLBPEP_00144

6. galactokinase (GALKr), EC 2.7.1.6
   ATP(4-) + alpha-D-galactose ⇌ ADP(3-) + alpha-D-galactose 1-phosphate(2-) + hydron  (cytosol)
   Genes: OMCLBPEP_03244

7. UDPglucose--hexose-1-phosphate uridylyltransferase (UGLT), EC 2.7.7.12
   alpha-D-galactose 1-phosphate(2-) + UDP-alpha-D-glucose(2-) ⇌ D-glucopyranose 1-phosphate(2-) + UDP-alpha-D-galactose(2-)  (cytosol)
   Genes: OMCLBPEP_03245

8. phosphoglucomutase (PGMT), EC 5.4.2.2, 5.4.2.5, 5.4.2.8
   D-glucopyranose 1-phosphate(2-) ⇌ D-glucopyranose 6-phosphate(2-)  (cytosol)
   Genes: OMCLBPEP_01230 or OMCLBPEP_03177 or OMCLBPEP_03866

9. alpha,alpha-trehalose-phosphate synthase (UDP-forming) (TRE6PS), EC 2.4.1.15
   D-glucopyranose 6-phosphate(2-) + UDP-alpha-D-glucose(2-) → hydron + alpha,alpha-trehalose 6-phosphate(2-) + UDP(3-)  (cytosol)
   Genes: OMCLBPEP_02007

10. Cinnamate dioxygenase (CINNDO), EC 1.14.12.19
   trans-cinnamate + hydron + NADH(2-) + dioxygen → (E)-3-[(5S,6R)-5,6-dihydroxycyclohexa-1,3-dienyl]acrylate + NAD(1-)  (cytosol)
   Genes: OMCLBPEP_01347 and OMCLBPEP_01351 and OMCLBPEP_01349 and OMCLBPEP_01350

11. 2,3-dihydroxycinnamate dehydrogenase (DHCIND), EC 1.3.1.87
   (E)-3-[(5S,6R)-5,6-dihydroxycyclohexa-1,3-dienyl]acrylate + NAD(1-) → trans-caffeate + hydron + NADH(2-)  (cytosol)
   Genes: OMCLBPEP_01348

12. 2,3-dihydroxycinnamate 1,2-dioxygenase (DHCINDO), EC 1.13.11.16
   trans-caffeate + dioxygen → hydron + 2-hydroxy-6-oxonona-2,4,7-trienedioate  (cytosol)
   Genes: OMCLBPEP_02864

13. lacaldehyde reductase (S-propane-1,2-diol forming) (LCARS), EC 1.1.1.77
   hydron + (S)-lactaldehyde + NADH(2-) ⇌ (S)-propane-1,2-diol + NAD(1-)  (cytosol)
   Genes: OMCLBPEP_01109

14. aldehyde dehydrogenase (butanal, NAD) (ALDD4)
   butanal + H2O + NAD(1-) → butyrate + 2 hydron + NADH(2-)  (cytosol)

15. Acetyl-CoA:butyrate-CoA transferase (BUTCT), EC 2.8.3.8
   acetyl-CoA(4-) + butyrate → acetate + butyryl-CoA(4-)  (cytosol)
   Genes: GAP

16. alcohol dehydrogenase (glycerol) (ALCD19), EC 1.1.1.21, 1.1.1.72
   D-glyceraldehyde + hydron + NADH(2-) ⇌ glycerol + NAD(1-)  (cytosol)
   Genes: OMCLBPEP_04062 or OMCLBPEP_03785

17. glycerol kinase (GLYK), EC 2.7.1.30
   ATP(4-) + glycerol → ADP(3-) + sn-glycerol 3-phosphate(2-) + hydron  (cytosol)
   Genes: OMCLBPEP_04692

18. glycerol-3-phosphatase (G3PT), EC 3.1.3.2, 3.1.3.21
   sn-glycerol 3-phosphate(2-) + H2O → glycerol + phosphate  (cytosol)
   Genes: OMCLBPEP_03391 or OMCLBPEP_03163

19. Glycerol dehydrogenase (GLYCDx), EC 1.1.1.6
   glycerol + NAD(1-) → dihydroxyacetone + hydron + NADH(2-)  (cytosol)
   Genes: OMCLBPEP_04669

20. Dihydroxyacetone phosphotransferase (DHAPT), EC 2.7.1.121
   dihydroxyacetone + phosphonatoenolpyruvate → glycerone phosphate(2-) + pyruvate  (cytosol)
   Genes: OMCLBPEP_03744 and OMCLBPEP_03742 and OMCLBPEP_01469 and OMCLBPEP_01470 and OMCLBPEP_03743

21. Rhamnulose-1-phosphate aldolase (RMPA), EC 4.1.2.19
   L-rhamnulose 1-phosphate(2-) ⇌ glycerone phosphate(2-) + (S)-lactaldehyde  (cytosol)
   Genes: OMCLBPEP_04715

22. Tagatose-bisphosphate aldolase (TGBPA), EC 4.1.2.40
   D-tagatofuranose 1,6-bisphosphate(4-) ⇌ glycerone phosphate(2-) + glyceraldehyde 3-phosphate(2-)  (cytosol)
   Genes: (OMCLBPEP_00591 and OMCLBPEP_00584) or (OMCLBPEP_01797 and OMCLBPEP_01796)

23. glycerol-3-phosphate dehydrogenase (NADP) (G3PD2), EC 1.1.1.94
   sn-glycerol 3-phosphate(2-) + NADP(3-) ⇌ glycerone phosphate(2-) + hydron + NADPH(4-)  (cytosol)
   Genes: OMCLBPEP_00095

24. L-fuculose 1-phosphate aldolase (FCLPA), EC 4.1.2.17
   L-fuculose 1-phosphate(2-) ⇌ glycerone phosphate(2-) + (S)-lactaldehyde  (cytosol)
   Genes: OMCLBPEP_01178 or OMCLBPEP_01108

25. alkaline phosphatase (ALKP), EC 3.1.3, 3.1.3.1, 3.1.3.2
   glycerone phosphate(2-) + H2O → dihydroxyacetone + phosphate  (cytosol)
   Genes: OMCLBPEP_01230

26. lactaldehyde dehydrogenase (LCADi), EC 1.2.1.22
   H2O + (S)-lactaldehyde + NAD(1-) → 2 hydron + (S)-lactate + NADH(2-)  (cytosol)
   Genes: OMCLBPEP_03996

27. sorbitol-6-phosphate dehydrogenase (SBTPD), EC 1.1.1.140
   NAD(1-) + D-glucitol 6-phosphate(2-) ⇌ beta-D-fructofuranose 6-phosphate(2-) + hydron + NADH(2-)  (cytosol)
   Genes: OMCLBPEP_01214

28. mannose-6-phosphate isomerase (MAN6PI), EC 5.3.1.8
   alpha-D-mannose 6-phosphate(2-) ⇌ beta-D-fructofuranose 6-phosphate(2-)  (cytosol)
   Genes: OMCLBPEP_04222

29. mannitol-1-phosphate 5-dehydrogenase (M1PD), EC 1.1.1.17
   D-mannitol 1-phosphate(2-) + NAD(1-) ⇌ beta-D-fructofuranose 6-phosphate(2-) + hydron + NADH(2-)  (cytosol)
   Genes: OMCLBPEP_00106

30. D-fructose 6-phosphate phosphatase (F6PP)
   beta-D-fructofuranose 6-phosphate(2-) + H2O → beta-D-fructofuranose + phosphate  (cytosol)
   Genes: OMCLBPEP_03391 or OMCLBPEP_00006 or OMCLBPEP_01230 or OMCLBPEP_01589 or OMCLBPEP_04796

31. xylose isomerase (XYLI2), EC 5.3.1.5
   D-glucopyranose ⇌ beta-D-fructofuranose  (cytosol)
   Genes: OMCLBPEP_00143

32. hexokinase (D-fructose:ATP) (HEX7), EC 2.7.1.1, 2.7.1.4
   ATP(4-) + beta-D-fructofuranose → ADP(3-) + beta-D-fructofuranose 6-phosphate(2-) + hydron  (cytosol)
   Genes: OMCLBPEP_02903

33. Allulose 6-phosphate epimerase (ALLULPE), EC 5.1.3, 5.1.3.-
   D-psicose 6-phosphate(2-) ⇌ beta-D-fructofuranose 6-phosphate(2-)  (cytosol)
   Genes: GAP

34. Galactitol-1-phosphate dehydrogenase (GLTPD), EC 1.1.1.251, 1.1.1.
   galactitol 1-phosphate(2-) + NAD(1-) ⇌ hydron + NADH(2-) + D-tagatopyranose 1-phosphate(2-)  (cytosol)
   Genes: OMCLBPEP_01801

35. Mannonate oxidoreductase (MANAO), EC 1.1.1.57
   D-mannonate + NAD(1-) ⇌ D-fructofuranuronate + hydron + NADH(2-)  (cytosol)
   Genes: OMCLBPEP_04134

36. glucuronate isomerase (D-glucuronate) (GUI1), EC 5.3.1.12
   D-glucopyranuronate ⇌ D-fructofuranuronate  (cytosol)
   Genes: OMCLBPEP_00630

37. tagaturonate reductase (TAGURr), EC 1.1.1.58
   D-altronate + NAD(1-) ⇌ hydron + NADH(2-) + D-tagaturonate  (cytosol)
   Genes: OMCLBPEP_04105

38. 2-dehydro-L-gulonate reductase (NADH) (2DGULRx)
   2-dehydro-L-idonate + hydron + NADH(2-) → L-idonate + NAD(1-)  (cytosol)
   Genes: OMCLBPEP_00155

39. L-idonate 5-dehydrogenase (IDOND), EC 1.1.1.264, 1.1.1.366
   5-dehydro-D-gluconate + hydron + NADH(2-) ⇌ L-idonate + NAD(1-)  (cytosol)
   Genes: GAP

40. 2,3-dihydroxyphenylpropionate dehydrogenase (DHPPD), EC 1.3.1.87
   3-(cis-5,6-dihydroxycyclohexa-1,3-dienyl)propanoate + NAD(1-) → 3-(2,3-dihydroxyphenyl)propanoate + hydron + NADH(2-)  (cytosol)
   Genes: OMCLBPEP_01348

41. 2,3-dihydroxypheylpropionate 1,2-dioxygenase (HPPPNDO), EC 1.13.11.16
   3-(2,3-dihydroxyphenyl)propanoate + dioxygen → hydron + 2-hydroxy-6-oxonona-2,4-dienedioate  (cytosol)
   Genes: OMCLBPEP_02864

42. 2,5-diketo-D-gluconate reductase (NADPH) (DKGLCNR2y), EC 1.1.1, 1.1.1.215
   2,5-didehydro-D-gluconate + hydron + NADPH(4-) → 5-dehydro-D-gluconate + NADP(3-)  (cytosol)
   Genes: OMCLBPEP_00155

43. 5-keto-D-gluconate 5-reductase (5DKGR)
   D-gluconate + NAD(1-) ⇌ 5-dehydro-D-gluconate + hydron + NADH(2-)  (cytosol)
   Genes: OMCLBPEP_01061

44. L-indonate 5-dehydrogenase (NADP) (IDOND2), EC 1.1.1.264
   5-dehydro-D-gluconate + hydron + NADPH(4-) → L-idonate + NADP(3-)  (cytosol)
   Genes: GAP

45. aldehyde dehydrogenase (acetaldehyde, NADP) (ALDD2y), EC 1.2.1.-, 1.2.1.4, 1.2.1.5
   acetaldehyde + H2O + NADP(3-) → acetate + 2 hydron + NADPH(4-)  (cytosol)
   Genes: OMCLBPEP_00119 or OMCLBPEP_00705 or OMCLBPEP_00711 or OMCLBPEP_03003 or OMCLBPEP_02383

46. 2-dehydro-L-gulonate reductase (NADPH) (2DGULRy)
   2-dehydro-L-idonate + hydron + NADPH(4-) → L-idonate + NADP(3-)  (cytosol)
   Genes: OMCLBPEP_00155

47. gamma-glutamyl-gamma aminobutyric acid dehydrogenase (GGGABADr), EC 1.2.1.-
   gamma-glutamyl-gamma-aminobutyraldehyde + H2O + NADP(3-) ⇌ 4-(L-gamma-glutamylamino)butanoate + 2 hydron + NADPH(4-)  (cytosol)
   Genes: OMCLBPEP_03848

48. gamma-glutamyl-gamma-aminobutyric acid hydrolase (GGGABAH), EC 3.5.1.94
   4-(L-gamma-glutamylamino)butanoate + H2O → gamma-aminobutyric acid + L-glutamate(1-)  (cytosol)
   Genes: OMCLBPEP_03846

49. gamma glutamyl putrescine synthase (GGPTRCS), EC 6.3.1.11
   ATP(4-) + L-glutamate(1-) + 1,4-butanediammonium → ADP(3-) + gamma-L-glutamylputrescinium(1+) + hydron + phosphate  (cytosol)
   Genes: OMCLBPEP_03845

50. gamma glutamyl putrescine oxidase (GGPTRCO)
   gamma-L-glutamylputrescinium(1+) + H2O + dioxygen → gamma-glutamyl-gamma-aminobutyraldehyde + hydrogen peroxide + ammonium  (cytosol)
   Genes: OMCLBPEP_03849

51. Hydroxypyruvate reductase (NADPH) (HPYRRy), EC 1.1.1, 1.1.1.79, 1.1.1.81
   hydron + 3-hydroxypyruvate + NADPH(4-) → D-glycerate + NADP(3-)  (cytosol)
   Genes: OMCLBPEP_03601 or OMCLBPEP_00155

52. aldehyde dehydrogenase (propanal, NADP) (ALDD3y)
   H2O + NADP(3-) + propanal → 2 hydron + NADPH(4-) + propionate  (cytosol)
   Genes: OMCLBPEP_00119 or OMCLBPEP_02383 or OMCLBPEP_00705

53. 3-keto-L-gulonate 6-phosphate decarboxylase (KG6PDC), EC 4.1.1.85
   3-dehydro-L-gulonate 6-phosphate + hydron → CO2 + L-xylulose 5-phosphate(2-)  (cytosol)
   Genes: OMCLBPEP_02313 or OMCLBPEP_00127

54. L-xylulose 5-phosphate 3-epimerase (X5PL3E), EC 5.-.-.-, 5.1.3.22
   L-xylulose 5-phosphate(2-) → L-ribulose 5-phosphate(2-)  (cytosol)
   Genes: OMCLBPEP_02314 or OMCLBPEP_00126

55. L-ribulose-phosphate 4-epimerase (RBP4E), EC 5.1.3.4
   L-ribulose 5-phosphate(2-) ⇌ D-xylulose 5-phosphate(2-)  (cytosol)
   Genes: OMCLBPEP_02591 or OMCLBPEP_02315 or OMCLBPEP_00125

56. 2,3 dioxo-L-gulonate reductase (DOGULNR), EC 1.1.1.130
   2,3-diketogulonate + hydron + NADH(2-) → 3-dehydro-L-gulonate + NAD(1-)  (cytosol)
   Genes: OMCLBPEP_00133

57. 3-keto-L-gulonate kinase (3KGK), EC 2.7.1.53
   3-dehydro-L-gulonate + ATP(4-) → 3-dehydro-L-gulonate 6-phosphate + ADP(3-) + hydron  (cytosol)
   Genes: OMCLBPEP_00128

58. 2,5-diketo-D-gluconate reductase (DKGLCNR1)
   2,5-didehydro-D-gluconate + hydron + NADPH(4-) → 2-dehydro-L-idonate + NADP(3-)  (cytosol)
   Genes: OMCLBPEP_00704 or OMCLBPEP_02735

59. 2-Dehydro-L-gulonate reductase to gluconate (NADH) (2DGULRGx)
   2-dehydro-L-idonate + hydron + NADH(2-) → D-gluconate + NAD(1-)  (cytosol)
   Genes: OMCLBPEP_00155

60. ureidoglycolate dehydrogenase (URDGLYCD), EC 1.1.1.154, 1.1.1.350
   NAD(1-) + (-)-ureidoglycolate → hydron + NADH(2-) + oxalurate  (cytosol)
   Genes: OMCLBPEP_03025

61. 3-(3-hydroxy-phenyl)propionate hydroxylase (3HPPPNH), EC 1.14.13.127
   3-(3-hydroxyphenyl)propanoate + hydron + NADH(2-) + dioxygen → 3-(2,3-dihydroxyphenyl)propanoate + H2O + NAD(1-)  (cytosol)
   Genes: OMCLBPEP_02863

62. malate decarboxylating oxidoreductase (decarboxylating) (MALDDH), EC 1.1.1.83
   (R)-malate(2-) + NAD(1-) → CO2 + NADH(2-) + pyruvate  (cytosol)
   Genes: OMCLBPEP_04415

63. Hydroxypyruvate reductase (NADH) (HPYRRx), EC 1.1.1.26, 1.1.1.29, 1.1.1.81
   hydron + 3-hydroxypyruvate + NADH(2-) → D-glycerate + NAD(1-)  (cytosol)
   Genes: OMCLBPEP_03601 or OMCLBPEP_00155

64. L-galactonate oxidoreductase (GALCTLO), EC 1.1.1.
   L-galactonate + NAD(1-) → hydron + NADH(2-) + D-tagaturonate  (cytosol)
   Genes: OMCLBPEP_02485

65. Phenylpropanoate Dioxygenase (PPPNDO), EC 1.14.12.19
   hydron + NADH(2-) + dioxygen + 3-phenylpropionate → 3-(cis-5,6-dihydroxycyclohexa-1,3-dienyl)propanoate + NAD(1-)  (cytosol)
   Genes: OMCLBPEP_01347 and OMCLBPEP_01351 and OMCLBPEP_01349 and OMCLBPEP_01350

66. aldehyde dehydrogenase (phenylacetaldehyde, NAD) (ALDD19xr), EC 1.2.1.39, 1.2.1.5
   H2O + NAD(1-) + phenylacetaldehyde ⇌ 2 hydron + NADH(2-) + phenylacetate  (cytosol)
   Genes: OMCLBPEP_03971

67. 3-hydroxycinnamate hydroxylase (3HCINNMH), EC 1.14.13.127
   trans-3-coumarate + hydron + NADH(2-) + dioxygen → trans-caffeate + H2O + NAD(1-)  (cytosol)
   Genes: OMCLBPEP_02863

68. 7-?-hydroxysteroid dehydrogenase (CHOLID)
   Cholate c + NAD(1-) → 3alpha,12alpha-dihydroxy-7-oxo-5beta-cholanate + hydron + NADH(2-)  (cytosol)
   Genes: OMCLBPEP_04228

69. Propane-1,2-diol:NADP+ 1-oxidoreductase (PPDOy), EC 1.1.1
   hydron + (R)-lactaldehyde + NADPH(4-) → (R)-propane-1,2-diol + NADP(3-)  (cytosol)
   Genes: OMCLBPEP_02841

70. oxepin-CoA hydrolase/ 3-oxo-5,6-dehydrosuberyl-CoA semialdehyde dehydrogenase (NADP+) (OXCOAHDH)
   2-oxepin-2(3H)-ylideneacetyl-CoA(4-) + 2 H2O + NADP(3-) → 3-oxo-5,6-dehydrosuberyl-CoA(5-) + 2 hydron + NADPH(4-)  (cytosol)
   Genes: OMCLBPEP_03973

71. 3-oxo-5,6-dehydrosuberyl-CoA thiolase (OXDHCOAT), EC 2.3.1.223
   3-oxo-5,6-dehydrosuberyl-CoA(5-) + coenzyme A(4-) → 2,3-didehydroadipoyl-CoA(5-) + acetyl-CoA(4-)  (cytosol)
   Genes: OMCLBPEP_03983 and OMCLBPEP_03980

72. 2,3-dehydroadipyl-CoA hydratase (DHACOAH), EC 4.2.1.17
   2,3-didehydroadipoyl-CoA(5-) + H2O ⇌ (3S)-hydroxyadipyl-CoA(5-)  (cytosol)
   Genes: OMCLBPEP_03979

73. 3-hydroxyadipyl-CoA dehydrogenase (NAD+) (HADPCOADH3), EC 1.1.1.157, 1.1.1.35
   (3S)-hydroxyadipyl-CoA(5-) + NAD(1-) ⇌ hydron + NADH(2-) + 3-oxoadipyl-CoA(5-)  (cytosol)
   Genes: OMCLBPEP_03981

74. Methylmalonyl-CoA decarboxylase (MMCD), EC 4.1.1.41, 4.1.1.9
   hydron + (S)-methylmalonyl-CoA(5-) → CO2 + propionyl-CoA(4-)  (cytosol)
   Genes: OMCLBPEP_00974

75. Propanoyl-CoA: succinate CoA-transferase (PPCSCT), EC 2.8.3.1
   propionyl-CoA(4-) + succinate(2-) → propionate + succinyl-CoA(5-)  (cytosol)
   Genes: OMCLBPEP_00973

76. acetate-CoA ligase (ADP-forming) (ACCOAL), EC 6.2.1.13
   ATP(4-) + coenzyme A(4-) + propionate → ADP(3-) + phosphate + propionyl-CoA(4-)  (cytosol)
   Genes: OMCLBPEP_02127 or OMCLBPEP_02850

77. Phosphate acetyltransferase (PTA2), EC 2.3.1.222, 2.3.1.8
   phosphate + propionyl-CoA(4-) → coenzyme A(4-) + propanoyl phosphate(2-)  (cytosol)
   Genes: OMCLBPEP_01585

78. phenylacetate-CoA ligase (PACCOAL), EC 6.2.1.30
   ATP(4-) + coenzyme A(4-) + phenylacetate → adenosine 5'-monophosphate(2-) + phenylacetyl-CoA(4-) + diphosphate(3-)  (cytosol)
   Genes: OMCLBPEP_03984

79. phenylacetyl-CoA thioesterase (PACOAT)
   H2O + phenylacetyl-CoA(4-) → coenzyme A(4-) + hydron + phenylacetate  (cytosol)
   Genes: OMCLBPEP_03982

80. maltose O-acetyltransferase (MALTATr), EC 2.3.1.79
   acetyl-CoA(4-) + maltose ⇌ 1-O-acetylmaltose + coenzyme A(4-)  (cytosol)
   Genes: OMCLBPEP_02969

81. D-glucose O-acetyltransferase (GLCATr), EC 2.3.1.79
   acetyl-CoA(4-) + D-glucopyranose ⇌ 6-O-acetyl-beta-D-glucose + coenzyme A(4-)  (cytosol)
   Genes: OMCLBPEP_02969

82. 2-Oxobutanoate formate lyase (OBTFL), EC 2.3.1, 2.3.1.54
   2-oxobutanoate + coenzyme A(4-) → formate + propionyl-CoA(4-)  (cytosol)
   Genes: (OMCLBPEP_03471 and OMCLBPEP_03472 and OMCLBPEP_01309) or (OMCLBPEP_03471 and OMCLBPEP_03472) or (OMCLBPEP_03471 and OMCLBPEP_00606)

83. Formyl-CoA Transferase (FORCT), EC 2.8.3.16
   formyl-CoA(4-) + oxalate(2-) ⇌ formate + oxalyl-CoA(5-)  (cytosol)
   Genes: OMCLBPEP_01507

84. Oxalyl-CoA decarboxylase (OXCDC), EC 4.1.1.8
   hydron + oxalyl-CoA(5-) → CO2 + formyl-CoA(4-)  (cytosol)
   Genes: OMCLBPEP_01508

85. 2-methylcitrate synthase (MCITS), EC 2.3.3.5
   H2O + oxaloacetate(2-) + propionyl-CoA(4-) → 2-methylcitrate(3-) + coenzyme A(4-) + hydron  (cytosol)
   Genes: OMCLBPEP_02848

86. 2-methylcitrate dehydratase (MCITD), EC 4.2.1.79
   2-methylcitrate(3-) → (Z)-but-2-ene-1,2,3-tricarboxylate + H2O  (cytosol)
   Genes: OMCLBPEP_02849

87. 2-methylisocitrate dehydratase (MICITDr), EC 4.2.1.99
   (Z)-but-2-ene-1,2,3-tricarboxylate + H2O ⇌ (2S,3R)-3-hydroxybutane-1,2,3-tricarboxylate  (cytosol)
   Genes: OMCLBPEP_02645

88. methylisocitrate lyase (MCITL2), EC 4.1.3.30
   (2S,3R)-3-hydroxybutane-1,2,3-tricarboxylate ⇌ pyruvate + succinate(2-)  (cytosol)
   Genes: OMCLBPEP_02847

89. 2-dehydro-3-deoxy-6-phosphogalactonate aldolase (DDPGALA), EC 4.1.2.21, 4.1.2.55
   6-phosphonato-2-dehydro-3-deoxy-D-galactate(3-) ⇌ glyceraldehyde 3-phosphate(2-) + pyruvate  (cytosol)
   Genes: OMCLBPEP_00010

90. Glyceraldehyde-3-phosphate phosphatase (GAPP)
   glyceraldehyde 3-phosphate(2-) + H2O → D-glyceraldehyde + phosphate  (cytosol)
   Genes: OMCLBPEP_04337

91. 2-keto-3-deoxy-L-rhamnonate aldolase (LKDRA)
   2-dehydro-3-deoxy-L-rhamnonate ⇌ (S)-lactaldehyde + pyruvate  (cytosol)
   Genes: OMCLBPEP_01631

92. lacaldehyde reductase (S-propane-1,2-diol forming) (LCARSyi)
   hydron + (S)-lactaldehyde + NADPH(4-) → (S)-propane-1,2-diol + NADP(3-)  (cytosol)
   Genes: OMCLBPEP_02841

93. 1,3-propanediol dehydrogenase (13PPDH2)
   3-hydroxypropanal + hydron + NADPH(4-) ⇌ propane-1,3-diol + NADP(3-)  (cytosol)
   Genes: OMCLBPEP_00705

94. acrylyl-CoA reductase (PCNO), EC 1.3.1.-, 1.3.1.84
   NADP(3-) + propionyl-CoA(4-) ⇌ hydron + NADPH(4-) + acryloyl-CoA(4-)  (cytosol)
   Genes: OMCLBPEP_00474

95. 2,5-diketo-D-gluconate reductase (NADH) (DKGLCNR2x)
   2,5-didehydro-D-gluconate + hydron + NADH(2-) → 5-dehydro-D-gluconate + NAD(1-)  (cytosol)
   Genes: OMCLBPEP_00155

96. 5-dehydro-D-gluconate reductase (5DGLCNR), EC 1.1.1, 1.1.1.69
   5-dehydro-D-gluconate + hydron + NADPH(4-) → D-gluconate + NADP(3-)  (cytosol)
   Genes: GAP

97. 3-Hydroxypropanal Dehydrogenase (3HPADHi)
   3-hydroxypropanal + H2O + NAD(1-) → 3-hydroxypropionate + 2 hydron + NADH(2-)  (cytosol)
   Genes: OMCLBPEP_03848

98. 2-Dehydro-L-gulonate reductase to gluconate (NADPH) (2DGULRGy)
   2-dehydro-L-idonate + hydron + NADPH(4-) → D-gluconate + NADP(3-)  (cytosol)
   Genes: OMCLBPEP_00155

99. NADPH-dependent curcumin reductase (CURR)
   curcumin + hydron + NADPH(4-) → dihydrocurcumin + NADP(3-)  (cytosol)
   Genes: OMCLBPEP_04028

100. NADPH-dependent dihydrocurcumin reductase (DHCURR)
   dihydrocurcumin + hydron + NADPH(4-) → NADP(3-) + tetrahydrocurcumin  (cytosol)
   Genes: OMCLBPEP_04028

101. 3-sulfolactaldehyde reductase (3SLAR)
   hydron + NADH(2-) + 3-sulfolactaldehyde(1-) → 3-sulfopropanediol(1-) + NAD(1-)  (cytosol)
   Genes: OMCLBPEP_04741

102. myo-Inositol:oxygen oxidoreductase (INOSTO), EC 1.13.99.1
   myo-inositol + dioxygen ⇌ D-glucopyranuronate + H2O + hydron  (cytosol)
   Genes: OMCLBPEP_00257

103. ring 1,2-phenylacetyl-CoA epoxidase (NADPH) (PACCOAE)
   hydron + NADPH(4-) + dioxygen + phenylacetyl-CoA(4-) → H2O + NADP(3-) + 2-(1,2-epoxy-1,2-dihydrophenyl)acetyl-CoA(4-)  (cytosol)
   Genes: OMCLBPEP_03977 and OMCLBPEP_03974 and OMCLBPEP_03978 and OMCLBPEP_03975 and OMCLBPEP_03976

104. ring 1,2-epoxyphenylacetyl-CoA isomerase (oxepin-CoA forming) (REPHACCOAI)
   2-(1,2-epoxy-1,2-dihydrophenyl)acetyl-CoA(4-) ⇌ 2-oxepin-2(3H)-ylideneacetyl-CoA(4-)  (cytosol)
   Genes: OMCLBPEP_03980

105. 2-dehydro-3-deoxy-D-arabinonate Aldolase (2DDARAA)
   2-dehydro-3-deoxy-D-arabinonate ⇌ (Z)-1,2-ethenediol + pyruvate  (cytosol)
   Genes: GAP

106. Methylmalonyl-CoA mutase (MMM)
   succinyl-CoA(5-) → (S)-methylmalonyl-CoA(5-)  (cytosol)
   Genes: OMCLBPEP_00976

107. acetyl-CoA:acetoacetyl-CoA transferase (ACACCT), EC 2.8.3.8, 2.8.3.9
   acetoacetate + acetyl-CoA(4-) → acetoacetyl-CoA(4-) + acetate  (cytosol)
   Genes: OMCLBPEP_04305

108. Acetyl-CoA:hexanoate-CoA transferase (HXCT), EC 2.8.3.8
   acetyl-CoA(4-) + hexanoate → acetate + hexanoyl-CoA(4-)  (cytosol)
   Genes: GAP

109. glucuronate isomerase (D-galacturonate) (GUI2), EC 5.3.1.12
   aldehydo-D-galacturonate ⇌ D-tagaturonate  (cytosol)
   Genes: OMCLBPEP_00630

110. 2-hydroxy-6-ketonona-2,4-dienedioic acid hydrolase (HKNDDH), EC 3.7.1.14
   H2O + 2-hydroxy-6-oxonona-2,4-dienedioate → hydron + 2-oxopent-4-enoate + succinate(2-)  (cytosol)
   Genes: OMCLBPEP_02865

111. 2-oxopent-4-enoate hydratase (OP4ENH), EC 4.2.1.80
   H2O + 2-oxopent-4-enoate → (S)-4-hydroxy-2-oxopentanoate  (cytosol)
   Genes: OMCLBPEP_02866

112. 4-hydroxy-2-oxopentanoate aldolase (HOPNTAL), EC 4.1.2, 4.1.2.n4, 4.1.3.39
   (S)-4-hydroxy-2-oxopentanoate → acetaldehyde + pyruvate  (cytosol)
   Genes: OMCLBPEP_02868

113. 2-hydroxy-6-ketononotrienedioate hydrolase (HKNTDH_1), EC 3.7.1.14
   H2O + 2-hydroxy-6-oxonona-2,4,7-trienedioate → fumarate(2-) + hydron + 2-oxopent-4-enoate  (cytosol)
   Genes: OMCLBPEP_02865

114. trehalose-6-phosphate hydrolase (TRE6PH), EC 3.2.1.122, 3.2.1.93
   H2O + alpha,alpha-trehalose 6-phosphate(2-) → D-glucopyranose 6-phosphate(2-) + D-glucopyranose  (cytosol)
   Genes: OMCLBPEP_02360

115. Fructoselysine phosphate deglycase (FRULYSDG)
   fructoselysine 6-phosphate(1-) + H2O ⇌ D-glucopyranose 6-phosphate(2-) + L-lysinium(1+)  (cytosol)
   Genes: GAP

116. trehalose-phosphatase (TRE6PP), EC 3.1.3.12
   H2O + alpha,alpha-trehalose 6-phosphate(2-) → phosphate + alpha,alpha-trehalose  (cytosol)
   Genes: OMCLBPEP_02006

117. alpha,alpha-trehalase (TREH), EC 3.2.1.28
   H2O + alpha,alpha-trehalose → 2 D-glucopyranose  (cytosol)
   Genes: OMCLBPEP_00193

118. UDPglucose 4-epimerase (UDPG4E), EC 5.1.3.2
   UDP-alpha-D-glucose(2-) ⇌ UDP-alpha-D-galactose(2-)  (cytosol)
   Genes: OMCLBPEP_03246

119. hexokinase (D-mannose:ATP) (HEX4), EC 2.7.1.1, 2.7.1.7
   ATP(4-) + D-mannopyranose → ADP(3-) + hydron + alpha-D-mannose 6-phosphate(2-)  (cytosol)

120. phosphomannomutase (PMANM), EC 5.4.2.8
   alpha-D-mannose 1-phosphate(2-) ⇌ alpha-D-mannose 6-phosphate(2-)  (cytosol)
   Genes: OMCLBPEP_01841

121. mannose 6-phosphate phosphatase (MN6PP)
   H2O + alpha-D-mannose 6-phosphate(2-) → D-mannopyranose + phosphate  (cytosol)
   Genes: OMCLBPEP_03391 or OMCLBPEP_04337 or OMCLBPEP_00006 or OMCLBPEP_04796

122. L-ribulokinase (L-ribulose) (RBK_L1), EC 2.7.1.16
   ATP(4-) + L-ribulose → ADP(3-) + hydron + L-ribulose 5-phosphate(2-)  (cytosol)
   Genes: OMCLBPEP_02593

123. 2-dehydro-3-deoxygluconokinase (DDGLK), EC 2.7.1.178, 2.7.1.45
   2-dehydro-3-deoxy-D-gluconate + ATP(4-) → 2-dehydro-3-deoxy-6-phosphonato-D-gluconate(3-) + ADP(3-) + hydron  (cytosol)
   Genes: OMCLBPEP_00186

124. fructose-1-phosphate kinase (FRUK), EC 2.7.1.56
   ATP(4-) + beta-D-fructofuranose 1-phosphate(2-) → ADP(3-) + beta-D-fructofuranose 1,6-bisphosphate(4-) + hydron  (cytosol)
   Genes: OMCLBPEP_01718

125. L-fuculokinase (FCLK), EC 2.7.1.51
   ATP(4-) + L-fuculose → ADP(3-) + L-fuculose 1-phosphate(2-) + hydron  (cytosol)
   Genes: OMCLBPEP_01101

126. N-acetyl-D-mannosamine kinase (AMANK), EC 2.7.1.60
   N-acetyl-D-mannosamine + ATP(4-) → N-acetyl-D-mannopyranosamine 6-phosphate(2-) + ADP(3-) + hydron  (cytosol)
   Genes: OMCLBPEP_00504

127. N-acetylmannosamine 6-phosphate epimerase (AMANAPEr), EC 5.1.3.9
   N-acetyl-D-mannopyranosamine 6-phosphate(2-) ⇌ N-acetyl-D-glucosamine 6-phosphate(2-)  (cytosol)
   Genes: OMCLBPEP_00503

128. N-acetylglucosamine-6-phosphate deacetylase (AGDC), EC 3.5.1.25
   N-acetyl-D-glucosamine 6-phosphate(2-) + H2O → acetate + alpha-D-glucosamine 6-phosphate(1-)  (cytosol)
   Genes: OMCLBPEP_03165

129. glucosamine-6-phosphate deaminase (G6PDA), EC 3.5.99.6
   alpha-D-glucosamine 6-phosphate(1-) + H2O → beta-D-fructofuranose 6-phosphate(2-) + ammonium  (cytosol)
   Genes: OMCLBPEP_03166

130. 2-dehydro-3-deoxygalactonokinase (DDGALK), EC 2.7.1.178, 2.7.1.58
   2-dehydro-3-deoxy-D-galactonate + ATP(4-) → 6-phosphonato-2-dehydro-3-deoxy-D-galactate(3-) + ADP(3-) + hydron  (cytosol)
   Genes: OMCLBPEP_00009

131. ribose 1-phosphokinase (R1PK)
   ATP(4-) + alpha-D-ribose 1-phosphate(2-) → ADP(3-) + hydron + alpha-D-ribose 1,5-bisphosphate(4-)  (cytosol)

132. ribose-1,5-bisphosphokinase (R15BPK), EC 2.7.4.23
   ATP(4-) + alpha-D-ribose 1,5-bisphosphate(4-) → ADP(3-) + 5-O-phosphonato-alpha-D-ribofuranosyl diphosphate(5-)  (cytosol)
   Genes: OMCLBPEP_02148

133. rhamnulokinase (RMK), EC 2.7.1.5
   ATP(4-) + L-rhamnulose → ADP(3-) + hydron + L-rhamnulose 1-phosphate(2-)  (cytosol)
   Genes: OMCLBPEP_04713

134. L-xylulokinase (XYLK2), EC 2.7.1.53
   ATP(4-) + L-xylulose → ADP(3-) + hydron + L-xylulose 5-phosphate(2-)  (cytosol)
   Genes: OMCLBPEP_02593 or OMCLBPEP_00128

135. 6-deoxy-6-sulfofructose kinase (6D6SFK)
   ATP(4-) + 6-deoxy-6-sulfo-D-fructofuranose(1-) → ADP(3-) + hydron + 6-deoxy-6-sulfo-D-fructofuranose 1-phosphate(3-)  (cytosol)
   Genes: OMCLBPEP_04740

136. 6-deoxy-6-sulfofructose-1-phosphate aldolase (6D6SPA)
   6-deoxy-6-sulfo-D-fructofuranose 1-phosphate(3-) → glycerone phosphate(2-) + 3-sulfolactaldehyde(1-)  (cytosol)
   Genes: OMCLBPEP_04742

137. ?-D-ribose 1-methylphosphonate 5-triphosphate synthase (ARMEPNS)
   ATP(4-) + methylphosphonate(1-) → adenine + alpha-D-ribose 1-methylphosphonate 5-triphosphate(5-)  (cytosol)
   Genes: OMCLBPEP_02150 and OMCLBPEP_02154 and OMCLBPEP_02153 and OMCLBPEP_02155

138. RPnTP hydrolase (RPNTPH)
   H2O + alpha-D-ribose 1-methylphosphonate 5-triphosphate(5-) → hydron + diphosphate(3-) + alpha-D-ribose 1-methylphosphonate 5-phosphate(3-)  (cytosol)
   Genes: OMCLBPEP_02149

139. carbon-phosphorous lyase (CPL)
   alpha-D-ribose 1-methylphosphonate 5-phosphate(3-) → methane + 5-phosphonato-alpha-D-ribose cyclic-1,2-phosphate(3-)  (cytosol)
   Genes: OMCLBPEP_02152

140. 5-phospho-?-D-ribosyl 1,2-cyclic phosphate phosphodiesterase (PRCPD)
   H2O + 5-phosphonato-alpha-D-ribose cyclic-1,2-phosphate(3-) → hydron + alpha-D-ribose 1,5-bisphosphate(4-)  (cytosol)
   Genes: OMCLBPEP_02146

141. Fructoselysine Kinase (FRULYSK)
   ATP(4-) + fructosyllysine(1+) → ADP(3-) + fructoselysine 6-phosphate(1-) + hydron  (cytosol)
   Genes: GAP

142. Allose kinase (ALLK), EC 2.7.1.55
   aldehydo-D-allose + ATP(4-) → ADP(3-) + D-allose 6-phosphate(2-) + hydron  (cytosol)
   Genes: GAP

143. Allose 6-phosphate isomerase (ALLPI), EC 5.3.1.6
   D-allose 6-phosphate(2-) ⇌ D-psicose 6-phosphate(2-)  (cytosol)
   Genes: GAP

144. arabinose-5-phosphate isomerase (A5PISO), EC 5.3.1.13
   D-ribulose 5-phosphate(2-) ⇌ aldehydo-D-arabinose 5-phosphate(2-)  (cytosol)
   Genes: OMCLBPEP_00524 or OMCLBPEP_01211

145. L-rhamnose isomerase (RMI), EC 5.3.1.14
   L-rhamnopyranose ⇌ L-rhamnulose  (cytosol)
   Genes: OMCLBPEP_04714

146. L(+)-tartrate dehydratase (TARTD), EC 4.2.1.32
   L-tartrate(2-) → H2O + oxaloacetate(2-)  (cytosol)
   Genes: OMCLBPEP_00659 and OMCLBPEP_00660

147. D-mannonate hydrolyase (MNNH), EC 4.2.1.8
   D-mannonate → 2-dehydro-3-deoxy-D-gluconate + H2O  (cytosol)
   Genes: OMCLBPEP_02458

148. altronate hydrolase (ALTRH), EC 4.2.1.7
   D-altronate → 2-dehydro-3-deoxy-D-gluconate + H2O  (cytosol)
   Genes: OMCLBPEP_00631

149. b-galactosidase (LACZ), EC 3.2.1.108, 3.2.1.23
   H2O + lactose → alpha-D-galactose + D-glucopyranose  (cytosol)
   Genes: OMCLBPEP_02860

150. xylose isomerase (XYLI1), EC 5.3.1.5
   D-xylopyranose ⇌ D-xylulose  (cytosol)
   Genes: OMCLBPEP_00143

151. Phosphoglycolate phosphatase (PGLYCP), EC 3.1.3.18
   2-phosphonatoglycolate(3-) + H2O → glycolate + phosphate  (cytosol)
   Genes: OMCLBPEP_00360

152. Glycolate oxidase (GLYCTO2)
   glycolate + ubiquinone-8 → glyoxylate + ubiquinol-8  (cytosol)
   Genes: OMCLBPEP_00742 and OMCLBPEP_00743 and OMCLBPEP_00744

153. Glycolate oxidase (GLYCTO3)
   glycolate + menaquinone-8 → glyoxylate + menaquinol-8  (cytosol)
   Genes: OMCLBPEP_00742 and OMCLBPEP_00743 and OMCLBPEP_00744

154. Glycolate oxidase (GLYCTO4)
   2-demethylmenaquinone-8 + glycolate → 2-demethylmenaquinol-8 + glyoxylate  (cytosol)
   Genes: OMCLBPEP_00742 and OMCLBPEP_00743 and OMCLBPEP_00744

155. adenosine hydrolase (ADNUC), EC 3.2.2.1, 3.2.2.7, 3.2.2.8
   adenosine + H2O → adenine + D-ribofuranose  (cytosol)
   Genes: OMCLBPEP_02559

156. L-arabinose isomerase (ARAI), EC 5.3.1.4, 5.3.1.5
   aldehydo-L-arabinose ⇌ L-ribulose  (cytosol)
   Genes: OMCLBPEP_02592

157. L-fucose isomerase (FCI), EC 5.3.1.3
   alpha-L-fucose ⇌ L-fuculose  (cytosol)
   Genes: OMCLBPEP_01102

158. 2-O-alpha-mannosyl-6-phosphate-D-glycerate hydrolase (MANPGH), EC 3.2.1.170
   H2O + 2-O-(6-phospho-alpha-D-mannosyl)-D-glycerate → D-glycerate + alpha-D-mannose 6-phosphate(2-)  (cytosol)
   Genes: OMCLBPEP_03218

159. N-acetylmuramate 6-phosphate hydrolase (ACM6PH), EC 4.2.1.126
   N-acetyl-beta-muramate 6-phosphate + H2O → N-acetyl-D-glucosamine 6-phosphate(2-) + (R)-lactate  (cytosol)
   Genes: OMCLBPEP_01458

160. Cytidine hydrolase (CYTDH), EC 3.2.2.3, 3.2.2.8
   cytidine + H2O → cytosine + D-ribofuranose  (cytosol)
   Genes: OMCLBPEP_01724 or OMCLBPEP_03143 or OMCLBPEP_02559

161. Taurine dioxygenase (TAUDO), EC 1.14.11.17
   2-oxoglutarate(2-) + dioxygen + taurine → ammonioacetaldehyde + CO2 + hydron + sulfite + succinate(2-)  (cytosol)
   Genes: OMCLBPEP_02880

162. phosphopentomutase 2 (deoxyribose) (PPM2), EC 5.4.2.7
   2-deoxy-alpha-D-ribose 1-phosphate(2-) ⇌ 2-deoxy-D-ribofuranose 5-phosphate(2-)  (cytosol)
   Genes: OMCLBPEP_02512

163. deoxyribose-phosphate aldolase (DRPA), EC 4.1.2.4
   2-deoxy-D-ribofuranose 5-phosphate(2-) → acetaldehyde + glyceraldehyde 3-phosphate(2-)  (cytosol)
   Genes: OMCLBPEP_02510

164. N-Acetylneuraminate lyase (ACNML), EC 4.1.3.3
   N-acetyl-beta-neuraminate → N-acetyl-D-mannosamine + pyruvate  (cytosol)
   Genes: OMCLBPEP_00501

165. glucarate dehydratase (GLCRD), EC 4.2.1.40
   D-glucarate(2-) → 5-dehydro-4-deoxy-D-glucarate(2-) + H2O  (cytosol)
   Genes: OMCLBPEP_01120 or OMCLBPEP_01121

166. 5-dehydro-4-deoxyglucarate aldolase (GLCRAL), EC 4.1.2.20
   5-dehydro-4-deoxy-D-glucarate(2-) → 2-hydroxy-3-oxopropanoate + pyruvate  (cytosol)
   Genes: OMCLBPEP_00597

167. hydroxypyruvate isomerase (HPYRI), EC 5.3.1.22
   3-hydroxypyruvate ⇌ 2-hydroxy-3-oxopropanoate  (cytosol)
   Genes: OMCLBPEP_03017

168. Arbutin 6-phosphate glucohydrolase (AB6PGH), EC 3.2.1.86
   arbutin 6-phosphate(2-) + H2O → D-glucopyranose 6-phosphate(2-) + hydroquinone  (cytosol)
   Genes: OMCLBPEP_00991 or OMCLBPEP_04907 or OMCLBPEP_01203

169. Phytase (periplasm) (PHYTSpp)
   6 H2O + myo-inositol hexakisphosphate(12-) → myo-inositol + 6 phosphate  (periplasm)
   Genes: OMCLBPEP_03550

170. alpha,alpha-trehalase (periplasm) (TREHpp), EC 3.2.1.28
   H2O + alpha,alpha-trehalose → 2 D-glucopyranose  (periplasm)
   Genes: OMCLBPEP_03741

171. Lyxose isomerase (LYXI), EC 5.3.1.-
   L-lyxopyranose → L-xylulose  (cytosol)
   Genes: OMCLBPEP_04714

172. aldose-1-epimerase (GALM2pp), EC 5.1.3.3
   beta-D-galactose → alpha-D-galactose  (periplasm)
   Genes: OMCLBPEP_03243

173. UDPgalactose pyrophosphohydrolase (UDPGALPpp), EC 3.6.1.45
   H2O + UDP-alpha-D-galactose(2-) → alpha-D-galactose 1-phosphate(2-) + 2 hydron + uridine 5'-monophosphate(2-)  (periplasm)
   Genes: OMCLBPEP_02990

174. D-galactose 1-phosphatase (GAL1PPpp), EC 3.1.3.94
   alpha-D-galactose 1-phosphate(2-) + H2O → alpha-D-galactose + phosphate  (periplasm)
   Genes: OMCLBPEP_03571

175. UDP-N-acetyl-D-glucosamine pyrophosphohydrolase (periplasm) (UACGAMPpp), EC 3.6.1.45
   H2O + UDP-N-acetyl-alpha-D-glucosamine(2-) → N-acetyl-alpha-D-glucosamine 1-phosphate(2-) + 2 hydron + uridine 5'-monophosphate(2-)  (periplasm)
   Genes: OMCLBPEP_02990

176. N-acetyl-D-glucosamine 1-phosphatase (periplasm) (ACGAM1PPpp), EC 3.1.3.10
   N-acetyl-alpha-D-glucosamine 1-phosphate(2-) + H2O → N-acetyl-D-glucosamine + phosphate  (periplasm)

177. UDP-N-acetyl-D-galactosamine pyrophosphohydrolase (periplasm) (UACGALPpp), EC 3.6.1.45
   H2O + UDP-N-acetyl-alpha-D-galactosamine(2-) → N-acetyl-alpha-D-galactosamine 1-phosphate(2-) + 2 hydron + uridine 5'-monophosphate(2-)  (periplasm)
   Genes: OMCLBPEP_02990

178. N-acetyl-D-galactosamine 1-phosphatase (periplasm) (ACGAL1PPpp), EC 3.1.3.10
   N-acetyl-alpha-D-galactosamine 1-phosphate(2-) + H2O → N-acetyl-alpha-D-galactosamine + phosphate  (periplasm)

179. UDP-D-glucuronate pyrophosphohydrolase (periplasm) (UGLCURPpp)
   H2O + UDP-alpha-D-glucuronate(3-) → 1-phosphonato-alpha-D-glucuronate(3-) + 2 hydron + uridine 5'-monophosphate(2-)  (periplasm)
   Genes: OMCLBPEP_02990

180. Glucuronate 1-phosphate phosphatase (periplasm) (GUR1PPpp)
   1-phosphonato-alpha-D-glucuronate(3-) + H2O → D-glucopyranuronate + phosphate  (periplasm)

181. b-galactosidase (LACZpp), EC 3.2.1.108, 3.2.1.23
   H2O + lactose → alpha-D-galactose + D-glucopyranose  (periplasm)
   Genes: OMCLBPEP_01759

182. L-fucose isomerase (ARABDI), EC 5.3.1.3
   D-arabinopyranose ⇌ D-ribulose  (cytosol)
   Genes: OMCLBPEP_01102

183. ribose 5-phosphate phosphatase (R5PPpp)
   H2O + D-ribofuranose 5-phosphate(2-) → phosphate + D-ribofuranose  (periplasm)
   Genes: OMCLBPEP_02113 or OMCLBPEP_02892

184. Uridine hydrolase (URIH), EC 3.2.2.3
   H2O + uridine → D-ribofuranose + uracil  (cytosol)
   Genes: OMCLBPEP_01724 or OMCLBPEP_03143 or OMCLBPEP_02559

185. galactarate dehydratase (GALCTD), EC 4.2.1.42
   galactarate(2-) → 5-dehydro-4-deoxy-D-glucarate(2-) + H2O  (cytosol)
   Genes: OMCLBPEP_00595

186. glycerol 2-phosphate phosphatase (periplasmic) (G2PPpp), EC 3.1.3.19
   glycerol 2-phosphate(2-) + H2O → glycerol + phosphate  (periplasm)
   Genes: OMCLBPEP_02113 or OMCLBPEP_02892

187. UDPglucose pyrophosphohydrolase (UDPGPpp), EC 3.6.1.45, 3.6.1.8, 3.6.1.9
   H2O + UDP-alpha-D-glucose(2-) → D-glucopyranose 1-phosphate(2-) + 2 hydron + uridine 5'-monophosphate(2-)  (periplasm)
   Genes: OMCLBPEP_02990

188. galactonate dehydratase (GALCTND), EC 4.2.1.140, 4.2.1.6
   D-galactonate → 2-dehydro-3-deoxy-D-galactonate + H2O  (cytosol)
   Genes: OMCLBPEP_00011

189. 2-deoxyglucose-6-phosphatase (2DOXG6PP), EC 3.1.3.68
   2-deoxy-D-glucopyranose 6-phosphate(2-) + H2O → 2-deoxy-D-glucopyranose + phosphate  (cytosol)
   Genes: OMCLBPEP_04796 or OMCLBPEP_04337 or OMCLBPEP_01589 or OMCLBPEP_02957

190. 6-phospho-beta-glucosidase (BGLA1)
   6-phosphonato-beta-D-glucosyl-(1->4)-D-glucose(2-) + H2O → D-glucopyranose 6-phosphate(2-) + D-glucopyranose  (cytosol)
   Genes: OMCLBPEP_04348 or OMCLBPEP_01203 or OMCLBPEP_04907

191. D(-)-tartrate dehydratase (DTARTD), EC 4.2.1.81
   D-tartrate(2-) → H2O + oxaloacetate(2-)  (cytosol)
   Genes: OMCLBPEP_02177

192. cyclic bis(3->5')diguanylate phosphodiesterase (CDGUNPD)
   c-di-GMP(2-) + H2O → pGpG(3-) + hydron  (cytosol)
   Genes: OMCLBPEP_01387 or OMCLBPEP_04074 or OMCLBPEP_00187 or OMCLBPEP_03833 or OMCLBPEP_02827

193. Phosphogluconate phosphatase (GNP)
   6-phosphonatooxy-D-gluconate + H2O → D-gluconate + phosphate  (cytosol)
   Genes: OMCLBPEP_04913 or OMCLBPEP_01230

194. glycerol-2-phosphate phosphatase (G2PP), EC 3.1.3.19
   glycerol 2-phosphate(2-) + H2O → glycerol + phosphate  (cytosol)
   Genes: OMCLBPEP_01356

195. 2-hydroxyethyldisulfide reductase (2HESR)
   2,2'-dithiodiethanol + 2 glutathionate(1-) → glutathione disulfide(2-) + 2 mercaptoethanol  (cytosol)
   Genes: OMCLBPEP_00725 or OMCLBPEP_01580

196. phenylhydantoinase (PHDA)
   D-5-phenylhydantoin + H2O → N-carbamoyl-D-phenylglycine  (cytosol)
   Genes: OMCLBPEP_01019

197. hydroxyphenylacetyl-CoA thioesterase (HPACOAT)
   3,4-dihydroxyphenylacetyl-CoA(4-) + H2O → (3,4-dihydroxyphenyl)acetate + coenzyme A(4-) + hydron  (cytosol)
   Genes: OMCLBPEP_03982

198. chito-oligosaccharide mono-deacetylase (DC6PDA)
   diacetylchitobiose-6'-phosphate(2-) + H2O → acetate + N'-monoacetylchitobiose-6'-phosphate(1-)  (cytosol)
   Genes: OMCLBPEP_04347

199. monoacetylchitobiose-6-phosphate hydrolase (MC6PH)
   H2O + N'-monoacetylchitobiose-6'-phosphate(1-) → N-acetyl-D-glucosamine 6-phosphate(2-) + 2-ammonio-2-deoxy-D-glucopyranose  (cytosol)
   Genes: OMCLBPEP_04348

200. erythrose-4-phosphate phosphatase (E4PP)
   D-erythrose 4-phosphate(2-) + H2O → D-erythrose + phosphate  (cytosol)
   Genes: OMCLBPEP_03391 or OMCLBPEP_01589 or OMCLBPEP_01230 or OMCLBPEP_04796 or OMCLBPEP_04337

201. Ribulose-5-Phosphate Phosphatase (RU5PP)
   H2O + D-ribulose 5-phosphate(2-) → phosphate + D-ribulose  (cytosol)
   Genes: OMCLBPEP_01589

202. 3-phosphohydroxypyruvate phosphatase (HPYRP)
   3-phosphonatooxypyruvate(3-) + H2O → 3-hydroxypyruvate + phosphate  (cytosol)
   Genes: OMCLBPEP_04428

203. sulfoquinovosidase (SQGH)
   H2O + 3-(alpha-D-6-sulfoquinovosyl)-sn-glycerol(1-) → glycerol + 6-sulfo-alpha-D-quinovose(1-)  (cytosol)
   Genes: OMCLBPEP_04745

204. sulfoquinovose isomerase (SQVOSI)
   6-sulfo-alpha-D-quinovose(1-) → 6-deoxy-6-sulfo-D-fructofuranose(1-)  (cytosol)
   Genes: OMCLBPEP_04743

205. D-fructose 1-phosphate phosphatase (F1PP)
   beta-D-fructofuranose 1-phosphate(2-) + H2O → beta-D-fructofuranose + phosphate  (cytosol)
   Genes: OMCLBPEP_01230 or OMCLBPEP_01589 or OMCLBPEP_03391 or OMCLBPEP_00006

206. fructoselysine 3-epimerase (FRULYSE)
   psicosyllysine(1+) ⇌ fructosyllysine(1+)  (cytosol)
   Genes: GAP

207. D-xylonate dehydratase (DXYLTD)
   D-xylonate ⇌ 2-dehydro-3-deoxy-D-arabinonate + H2O  (cytosol)
   Genes: GAP

208. L-rhamnonate dehydratase (RHMND)
   L-rhamnonate ⇌ H2O + 2-dehydro-3-deoxy-L-rhamnonate  (cytosol)
   Genes: GAP

Genes: OMCLBPEP_04222, OMCLBPEP_02593, OMCLBPEP_00144, OMCLBPEP_04872, OMCLBPEP_04692, OMCLBPEP_02512, OMCLBPEP_00524, OMCLBPEP_01211, OMCLBPEP_00742, OMCLBPEP_00743, OMCLBPEP_00744, OMCLBPEP_03166, OMCLBPEP_00119, OMCLBPEP_00705, OMCLBPEP_00711, OMCLBPEP_03003, OMCLBPEP_02383, OMCLBPEP_04714, OMCLBPEP_02591, OMCLBPEP_02315, OMCLBPEP_00125, OMCLBPEP_00659, OMCLBPEP_00660, OMCLBPEP_00597, OMCLBPEP_03245, OMCLBPEP_02458, OMCLBPEP_00631, OMCLBPEP_00630, OMCLBPEP_00186, OMCLBPEP_00143, OMCLBPEP_01841, OMCLBPEP_03246, OMCLBPEP_02860, OMCLBPEP_02360, OMCLBPEP_03391, OMCLBPEP_03163, OMCLBPEP_01347, OMCLBPEP_01351, OMCLBPEP_01349, OMCLBPEP_01350, OMCLBPEP_01348, OMCLBPEP_02903, OMCLBPEP_01109, OMCLBPEP_04062, OMCLBPEP_03785, OMCLBPEP_04715, OMCLBPEP_01214, OMCLBPEP_01801, OMCLBPEP_04305, OMCLBPEP_00591, OMCLBPEP_00584, OMCLBPEP_01797, OMCLBPEP_01796, OMCLBPEP_04134, OMCLBPEP_04105, OMCLBPEP_00360, OMCLBPEP_00155, OMCLBPEP_03744, OMCLBPEP_03742, OMCLBPEP_01469, OMCLBPEP_01470, OMCLBPEP_03743, OMCLBPEP_00010, OMCLBPEP_02559, OMCLBPEP_03601, OMCLBPEP_03165, OMCLBPEP_01230, OMCLBPEP_03177, OMCLBPEP_03866, OMCLBPEP_01718, OMCLBPEP_02313, OMCLBPEP_00127, OMCLBPEP_02314, OMCLBPEP_00126, OMCLBPEP_00133, OMCLBPEP_02006, OMCLBPEP_00704, OMCLBPEP_02735, OMCLBPEP_02592, OMCLBPEP_00106, OMCLBPEP_00095, OMCLBPEP_01102, OMCLBPEP_01101, OMCLBPEP_01178, OMCLBPEP_01108, OMCLBPEP_02127, OMCLBPEP_02850, OMCLBPEP_02866, OMCLBPEP_02868, OMCLBPEP_02863, OMCLBPEP_00973, OMCLBPEP_04669, OMCLBPEP_00504, OMCLBPEP_02864, OMCLBPEP_02847, OMCLBPEP_02865, OMCLBPEP_01585, OMCLBPEP_03218, OMCLBPEP_03025, OMCLBPEP_00503, OMCLBPEP_01458, OMCLBPEP_01724, OMCLBPEP_03143, OMCLBPEP_02848, OMCLBPEP_00605, OMCLBPEP_02880, OMCLBPEP_00501, OMCLBPEP_01120, OMCLBPEP_01121, OMCLBPEP_03996, OMCLBPEP_00009, OMCLBPEP_00991, OMCLBPEP_04907, OMCLBPEP_01203, OMCLBPEP_03984, OMCLBPEP_03550, OMCLBPEP_02007, OMCLBPEP_02510, OMCLBPEP_00193, OMCLBPEP_03741, OMCLBPEP_02969, OMCLBPEP_04415, OMCLBPEP_03846, OMCLBPEP_03848, OMCLBPEP_03243, OMCLBPEP_02990, OMCLBPEP_01759, OMCLBPEP_02113, OMCLBPEP_02892, OMCLBPEP_02148, OMCLBPEP_03845, OMCLBPEP_04337, OMCLBPEP_00006, OMCLBPEP_04796, OMCLBPEP_00128, OMCLBPEP_01589, OMCLBPEP_03571, OMCLBPEP_02841, OMCLBPEP_04713, OMCLBPEP_00595, OMCLBPEP_00974, OMCLBPEP_02849, OMCLBPEP_03244, OMCLBPEP_00011, OMCLBPEP_03849, OMCLBPEP_03017, OMCLBPEP_02957, OMCLBPEP_02645, OMCLBPEP_03471, OMCLBPEP_03472, OMCLBPEP_01309, OMCLBPEP_00606, OMCLBPEP_04348, OMCLBPEP_02177, OMCLBPEP_01508, OMCLBPEP_02485, OMCLBPEP_01387, OMCLBPEP_04074, OMCLBPEP_00187, OMCLBPEP_03833, OMCLBPEP_02827, OMCLBPEP_03980, OMCLBPEP_03973, OMCLBPEP_03979, OMCLBPEP_03971, OMCLBPEP_00976, OMCLBPEP_04913, OMCLBPEP_04743, OMCLBPEP_04742, OMCLBPEP_01356, OMCLBPEP_00725, OMCLBPEP_01580, OMCLBPEP_04228, OMCLBPEP_01019, OMCLBPEP_03982, OMCLBPEP_00474, OMCLBPEP_04347, OMCLBPEP_04028, OMCLBPEP_01631, OMCLBPEP_01061, OMCLBPEP_04740, OMCLBPEP_04741, OMCLBPEP_02152, OMCLBPEP_00257, OMCLBPEP_04428, OMCLBPEP_04745, OMCLBPEP_02150, OMCLBPEP_02154, OMCLBPEP_02153, OMCLBPEP_02155, OMCLBPEP_02149, OMCLBPEP_02146, OMCLBPEP_01507, OMCLBPEP_03977, OMCLBPEP_03974, OMCLBPEP_03978, OMCLBPEP_03975, OMCLBPEP_03976, OMCLBPEP_03983, OMCLBPEP_03981, GAP